Phosphatidylcholine/Phosphatidylethanolamine Biosynthesis PC(14:1(9Z)/18:1(9Z)) | PE(14:1(9Z)/18:1(9Z)) (SMP0100294, PW101322)

Organism: Drosophila melanogaster
Category: Metabolite Pathway / Metabolic

Description:
Phosphatidylcholines (PC) are a class of phospholipids that incorporate a phosphocholine headgroup into a diacylglycerol backbone. They are the most abundant phospholipid in eukaryotic cell membranes and has both structural and signalling roles. In eukaryotes, there exist two phosphatidylcholine biosynthesis pathways: the Kennedy pathway and the methylation pathway. The Kennedy pathway begins with the direct phosphorylation of free choline into phosphocholine followed by conversion into CDP-choline and subsequently phosphatidylcholine. It is the major synthesis route in animals. In the visualization, all enzymes that are dark green in colour are membrane-localized. The first reaction of the Kennedy pathway involves the cytosol-localized enzyme choline/ethanolamine kinase catalyzing the conversion of choline into phosphocholine. Second, choline-phosphate cytidylyltransferase, localized to the endoplasmic reticulum membrane, catalyzes the conversion of phosphocholine to CDP-choline. Last, choline/ethanolaminephosphotransferase catalyzes phosphatidylcholine biosynthesis from CDP-choline. A parallel Kennedy pathway forms phosphatidylethanolamine from ethanolamine. Phosphatidylethanolamines (PE) are a class of phospholipids that incorporate a phosphoric acid headgroup into a diacylglycerol backbone. They are the second most abundant phospholipid in eukaryotic cell membranes, and contrary to phosphatidylcholine, they are concentrated with phosphatidylserine in the cell membrane's inner leaflet. Phosphatidylethanolamine is also synthesized from phosphatidylserine at the mitochondrial inner membrane by phosphatidylserine decarboxylase. Phosphatidylserine, itself, is synthesized using a base-exchange reaction with phosphatidylcholine. This reaction is catalyzed by phosphatidylserine synthase which is located in the endoplasmic reticulum membrane.

Proteins:
CG4825, isoform A (Pss, Q9VPD3); Ethanolamine kinase (eas, P54352); CG2201, isoform E (CG2201, Q2PDP3); Phosphatidylserine decarboxylase proenzyme, mitochondrial (Pisd, Q9VCE0); CTP:phosphocholine cytidylyltransferase 1, isoform A (Pcyt1, Q7K4C7); Phosphoethanolamine cytidylyltransferase, isoform D (Pect, Q86PD6); Bb in a boxcar, isoform B (bbc, A1Z9E0)

Metabolites:
Adenosine diphosphate; Adenosine triphosphate; CDP-Choline; CDP-Ethanolamine; Carbon dioxide; Choline; Cytidine monophosphate; Cytidine triphosphate; DG(14:1(9Z)/18:1(9Z)/0:0); Ethanolamine; Hydrogen Ion; L-Serine; O-Phosphoethanolamine; PC(14:1(9Z)/18:1(9Z)); PE(14:1(9Z)/18:1(9Z)); PS(14:1(9Z)/18:1(9Z)); Phosphorylcholine; Pyrophosphate

Steps:
1. Ethanolamine + Adenosine triphosphate => Adenosine diphosphate + Hydrogen Ion + O-Phosphoethanolamine; catalyst: Ethanolamine kinase (eas)
2. Cytidine triphosphate + O-Phosphoethanolamine => CDP-Ethanolamine + Pyrophosphate; catalyst: Phosphoethanolamine cytidylyltransferase, isoform D (Pect); EC 2.7.7.14
3. CDP-Ethanolamine + DG(14:1(9Z)/18:1(9Z)/0:0) => Cytidine monophosphate + PE(14:1(9Z)/18:1(9Z)); catalyst: Bb in a boxcar, isoform B (bbc)
4. Transport: PE(14:1(9Z)/18:1(9Z)) [Endoplasmic Reticulum Membrane] => PE(14:1(9Z)/18:1(9Z)) [Mitochondrial Inner Membrane]
5. Transport: PS(14:1(9Z)/18:1(9Z)) [Endoplasmic Reticulum Membrane] => PS(14:1(9Z)/18:1(9Z)) [Mitochondrial Inner Membrane]
6. PS(14:1(9Z)/18:1(9Z)) => PE(14:1(9Z)/18:1(9Z)) + Carbon dioxide; catalyst: Phosphatidylserine decarboxylase proenzyme, mitochondrial (Pisd)
7. Choline + Adenosine triphosphate => Adenosine diphosphate + Phosphorylcholine; catalyst: CG2201, isoform E (CG2201)
8. Cytidine triphosphate + Phosphorylcholine => CDP-Choline + Pyrophosphate; catalyst: CTP:phosphocholine cytidylyltransferase 1, isoform A (Pcyt1); EC 2.7.7.15
9. CDP-Choline + DG(14:1(9Z)/18:1(9Z)/0:0) => Cytidine monophosphate + Hydrogen Ion + PC(14:1(9Z)/18:1(9Z)); catalyst: Bb in a boxcar, isoform B (bbc)
10. L-Serine + PC(14:1(9Z)/18:1(9Z)) => PS(14:1(9Z)/18:1(9Z)) + Choline; catalyst: CG4825, isoform A (Pss); EC 2.7.8.-

References:
PMID 21676256, PMID 10731132, PMID 12537568, PMID 12537572, PMID 7923374